Citric acid cycle in Streptococcus lutetiensis 033
Subsystem of AGORA2 Streptococcus lutetiensis 033, a genome-scale metabolic model of Streptococcus lutetiensis 033, version 2.01. It holds 11 reactions and 10 genes.

1. aconitase (half-reaction A, Citrate hydro-lyase), EC 4.2.1.3
   Citrate <=> cis-Aconitate + Water  (cytosol)
   Genes: g.206799.CDS.607 and unknown gene
   MetaNetX MNXR443

2. aconitase (half-reaction B, Isocitrate hydro-lyase), EC 4.2.1.3
   cis-Aconitate + Water <=> Isocitrate  (cytosol)
   Genes: g.206799.CDS.607 and unknown gene
   MetaNetX MNXR30609

3. malic enzyme (NAD), EC 1.1.1.38
   L-malate + Nicotinamide adenine dinucleotide => Carbon dioxide + Nicotinamide adenine dinucleotide - reduced + Pyruvate  (cytosol)
   Genes: g.206799.CDS.1601
   MetaNetX MNXR3470

4. Oxaloacetate synthase, reversible, EC 2.3.3.1, 2.3.3.3, 4.1.3.7
   Citrate + Coenzyme A + proton <=> Acetyl-CoA + Water + Oxaloacetate  (cytosol)
   Genes: g.206799.CDS.448 or g.206799.CDS.846
   MetaNetX MNXR1298

5. ITP oxaloacetate carboxy lyase adding ITP phosphoenolpyruvate forming, irreversible
   ITP(3-) + Oxaloacetate => Carbon dioxide + IDP(3-) + Phosphoenolpyruvate  (cytosol)
   Genes: g.206799.CDS.1052

6. phosphoenolpyruvate carboxykinase, EC 4.1.1.49
   ATP + Oxaloacetate => ADP + Carbon dioxide + Phosphoenolpyruvate  (cytosol)
   Genes: g.206799.CDS.233

7. fumarate reductase, EC 1.3.99.1
   Fumarate + Menaquinol 8 => Menaquinone 8 + Succinate  (cytosol)
   Genes: unknown gene and (g.206799.CDS.1267 or g.206799.CDS.1116 or g.206799.CDS.1048 or g.206799.CDS.1162) and unknown genes
   MetaNetX MNXR26704

8. succinate dehydrogenase, EC 1.3.5.2
   Flavin adenine dinucleotide oxidized + Succinate <=> Flavin adenine dinucleotide reduced + Fumarate  (cytosol)
   Genes: g.206799.CDS.1048 or g.206799.CDS.1162 or g.206799.CDS.1267 or g.206799.CDS.1116
   MetaNetX MNXR82874

9. fumarate reductase, EC 1.3.99.1
   2-Demethylmenaquinol 8 + Fumarate => 2-Demethylmenaquinone 8 + Succinate  (cytosol)
   Genes: unknown genes and (g.206799.CDS.1048 or g.206799.CDS.1162 or g.206799.CDS.1267 or g.206799.CDS.1116)
   MetaNetX MNXR69006

10. succinate dehydrogenase (irreversible), EC 1.3.5.2
   Ubiquinone-8 + Succinate => Fumarate + Ubiquinol-8  (cytosol)
   Genes: unknown genes and (g.206799.CDS.1116 or g.206799.CDS.1267 or g.206799.CDS.1162 or g.206799.CDS.1048) and unknown gene
   MetaNetX MNXR69008

11. fumarate reductase, EC 1.3.99.1
   Fumarate + Ubiquinol-8 => Ubiquinone-8 + Succinate  (cytosol)

Genes: g.206799.CDS.607, g.206799.CDS.1267, g.206799.CDS.1116, g.206799.CDS.1048, g.206799.CDS.1162, g.206799.CDS.1601, g.206799.CDS.1052, g.206799.CDS.448, g.206799.CDS.846, g.206799.CDS.233